ST32122_grampos_2022gapclosed (jeremymchacon/comets_protocols): Respiratory chain
Organism: an organism or community that the file does not name
3 reactions and 4 genes.
The model file names no subsystems; reactions are grouped by the subsystem or pathway that their identifiers have in BiGG, VMH, KEGG or MetaCyc, so a group may be only a fragment of its pathway.

reaction | equation | compartment | EC | gene rule | PMID
FRDO | NADP+ + Reduced ferredoxin ⇌ H+ + NADPH + Oxidized ferredoxin | cytosol | 1.18.1.2 | G_ST2767716770 and ST2767716771 | -
HYDA1 | 2 H+ [cytosol] + H2 [extracellular space] + Menaquinone 6 [cytosol] → 2 H+ [extracellular space] + Menaquinol 6 [cytosol] | several | - | ST2767713810 | -
NDH_1: NDH 1 | 3 H+ [cytosol] + NADPH [cytosol] + Menaquinone 6 [cytosol] → NADP+ [cytosol] + 2 H+ [extracellular space] + Menaquinol 6 [cytosol] | several | - | ST2767716765 | -

Genes: G_ST2767716770, ST2767716771, ST2767713810, ST2767716765